Fatty acids metabolism in an organism or community that the file does not name
Subsystem of iAO358 (areias03/tmCOM), a genome-scale metabolic model of an organism or community that the file does not name. It holds 16 reactions.

1. c140d
   7 CoA + ATP + myristate + 7 FAD + 7 NAD(+) → 7 acetyl-CoA + 7 H(+) + 7 FADH(2) + 7 NADH + AMP + diphosphate  (cytoplasm)

2. fadA
   2 acetyl-CoA ⇌ CoA + acetoacetyl-CoA  (cytoplasm)

3. fabH
   acetyl-CoA + acyl-carrier protein ⇌ CoA + acyl-[acp]  (cytoplasm)

4. c181s
   8 malonyl-[acp] + 15 H(+) + acyl-[acp] + 15 NADPH → 8 CO2 + 8 H2O + 15 NADP(+) + 8 acyl-carrier protein + octadecenoyl-[acp]  (cytoplasm)

5. fabD
   malonyl-CoA + acyl-carrier protein ⇌ CoA + malonyl-[acp]  (cytoplasm)

6. c180s
   8 malonyl-[acp] + 16 H(+) + acyl-[acp] + 16 NADPH → 8 CO2 + 8 H2O + 16 NADP(+) + 8 acyl-carrier protein + octadecanoyl-[acp]  (cytoplasm)

7. c161s
   7 malonyl-[acp] + 13 H(+) + acyl-[acp] + 13 NADPH → 7 CO2 + 7 H2O + 13 NADP(+) + 7 acyl-carrier protein + hexadecenoyl-[acp]  (cytoplasm)

8. c141s
   6 malonyl-[acp] + 11 H(+) + acyl-[acp] + 11 NADPH → 6 CO2 + 6 H2O + 11 NADP(+) + 6 acyl-carrier protein + tetradecenoyl-[acp]  (cytoplasm)

9. c140s
   6 malonyl-[acp] + 12 H(+) + acyl-[acp] + 12 NADPH → 6 CO2 + myristoyl-[acp] + 6 H2O + 12 NADP(+) + 6 acyl-carrier protein  (cytoplasm)

10. c160s
   7 malonyl-[acp] + 14 H(+) + acyl-[acp] + 14 NADPH → 7 CO2 + 7 H2O + 14 NADP(+) + 7 acyl-carrier protein + hexadecanoyl-[acp]  (cytoplasm)

11. d190s
   octadecenoyl-[acp] → 11,12-methylene-octadecanoyl-[acp]  (cytoplasm)

12. accA
   CO2 + ATP + acetyl-CoA → ADP + malonyl-CoA + phosphate  (cytoplasm)

13. accB
   CO2 + ATP + acetyl-CoA → ADP + malonyl-CoA + phosphate  (cytoplasm)

14. accD
   CO2 + ATP + acetyl-CoA → ADP + malonyl-CoA + phosphate  (cytoplasm)

15. c160d
   8 CoA + ATP + 8 FAD + 8 NAD(+) + palmitate → 8 acetyl-CoA + 8 H(+) + 8 FADH(2) + 8 NADH + AMP + diphosphate  (cytoplasm)

16. c180d
   9 CoA + ATP + stearate + 9 FAD + 9 NAD(+) → 9 acetyl-CoA + 9 H(+) + 9 FADH(2) + 9 NADH + AMP + diphosphate  (cytoplasm)